One subsystem of EcuniculiEC1 (maureencarey/paradigm), a genome-scale metabolic model of an organism or community that the file does not name: 7 reactions and 6 genes.
The model file names no subsystems; reactions are grouped by the subsystem or pathway that their identifiers have in BiGG, VMH, KEGG or MetaCyc, so a group may be only a fragment of its pathway.

- Acetyl-CoA + D-Glucosamine 1-phosphate -> N-Acetyl-D-glucosamine 1-phosphate + CoA + H+ in the cytosol. Glucosamine-1-phosphate N-acetyltransferase (EC 2.3.1.157, 2.3.1.4), encoded by AEWD_110680-t26_1-p1. MetaNetX MNXR99841.
- N-Acetyl-D-glucosamine 1-phosphate + H+ + UTP -> Diphosphate + UDP-N-acetyl-D-glucosamine in the cytosol. UDP-N-acetylglucosamine diphosphorylase (EC 2.7.7.23), encoded by AEWD_110680-t26_1-p1 or AEWD_111780-t26_1-p1. MetaNetX MNXR105033.
- GDP + H+ + D-Mannose 1-phosphate -> GDP-D-mannose + Phosphate in the cytosol. Mannose-1-phosphate guanylyltransferase (GDP) (EC 2.7.7.22), encoded by AEWD_110680-t26_1-p1. Rhea 12906, 12908; KEGG R00883; MetaNetX MNXR101376.
- D-Glucose 1-phosphate + H+ + UTP -> Diphosphate + UDPglucose in the cytosol. UTP-glucose-1-phosphate uridylyltransferase (irreversible) (EC 2.7.7.64, 2.7.7.9), encoded by AEWD_030190-t26_1-p1 or AEWD_110680-t26_1-p1. Rhea 19892, 19890; KEGG R00289; MetaNetX MNXR100022.
- CTP + D-Glucose 1-phosphate + H+ -> CDP-glucose + Diphosphate in the cytosol. Alpha-D-glucose cytidylyltransferase (EC 2.7.7.33), encoded by AEWD_110680-t26_1-p1. KEGG R00956; MetaNetX MNXR99842.
- D-Glucosamine 1-phosphate -> D-Glucosamine 6-phosphate in the cytosol. Phosphoglucosamine mutase (EC 5.4.2.10), encoded by AEWD_010480-t26_1-p1 or AEWD_030270-t26_1-p1. Rhea 23427, 23426; KEGG R02060; MetaNetX MNXR102526.
- D-Fructose 6-phosphate + L-Glutamine -> D-Glucosamine 6-phosphate + L-Glutamate in the cytosol. Glutamine-fructose-6-phosphate transaminase (EC 2.6.1.16), encoded by AEWD_071260-t26_1-p1. MetaNetX MNXR100107.

Subsystem: Cell Envelope Biosynthesis